AGORA 1.03 Desulfovibrio desulfuricans subsp. desulfuricans DSM 642: Glycolysis/gluconeogenesis
Organism: Desulfovibrio desulfuricans subsp. desulfuricans DSM 642
24 reactions and 30 genes.

1. Acetyl Coenzyme A Synthetase (ACS), EC 6.2.1.1
   acetate + ATP + Coenzyme A => Acetyl-CoA + AMP + Diphosphate  (cytosol)
   Genes: g.207114.CDS.546

2. pyruvate dehydrogenase (dihydrolipoamide) reversible (PDHbr), EC 2.3.1.12, 2.3.1.168
   S-Acetyldihydrolipoamide + Coenzyme A <=> Acetyl-CoA + dihydrolipoamide  (cytosol)
   Genes: g.207114.CDS.2999 or g.207114.CDS.2983

3. pyruvate dehydrogenase (dihydrolipoamide dehydrogenase) (PDHc)
   dihydrolipoamide + Nicotinamide adenine dinucleotide => proton + lipoamide + Nicotinamide adenine dinucleotide - reduced  (cytosol)
   Genes: (g.207114.CDS.3059 or g.207114.CDS.3039) or g.207114.CDS.1642

4. pyruvate dehydrogenase (lipoamide) (PDHa), EC 1.2.4.1
   proton + lipoamide + pyruvate => S-Acetyldihydrolipoamide + carbon dioxide  (cytosol)

5. alcohol dehydrogenase (ethanol) (ALCD2x), EC 1.1.1.1, 1.1.1.71
   ethanol + Nicotinamide adenine dinucleotide <=> acetaldehyde + proton + Nicotinamide adenine dinucleotide - reduced  (cytosol)
   Genes: (g.207114.CDS.2181 or g.207114.CDS.2309) or (g.207114.CDS.2181 or g.207114.CDS.2309)

6. Enolase (ENO), EC 4.2.1.11
   D-Glycerate 2-phosphate <=> Water + Phosphoenolpyruvate  (cytosol)
   Genes: g.207114.CDS.1465

7. Pyruvate Kinase (PYK), EC 2.7.1.40
   ADP + proton + Phosphoenolpyruvate => ATP + pyruvate  (cytosol)
   Genes: g.207114.CDS.2352

8. L-Lactate Dehydrogenase (LDH_L), EC 1.1.1.27
   (S)-lactate + Nicotinamide adenine dinucleotide <=> proton + Nicotinamide adenine dinucleotide - reduced + pyruvate  (cytosol)

9. phosphoenolpyruvate synthase (PPS), EC 2.7.9.2
   ATP + Water + pyruvate => AMP + 2 proton + Phosphoenolpyruvate + hydrogenphosphate  (cytosol)
   Genes: g.207114.CDS.1239 or g.207114.CDS.1946 or g.207114.CDS.2082

10. Hexokinase (D-Glucose:ATP) (HEX1), EC 2.7.1.1, 2.7.1.2
   ATP + D-glucose => ADP + D-Glucose 6-phosphate + proton  (cytosol)
   Genes: g.207114.CDS.2674

11. alpha-D-Glucose 6-phosphate ketol-isomerase (G6PI), EC 5.1.3.15, 5.3.1.9
   D-Glucose 6-phosphate <=> beta-D-glucose 6-phosphate  (cytosol)
   Genes: g.207114.CDS.1705

12. beta-D-Glucose 6-phosphate ketol-isomerase (G6PI3), EC 5.3.1.9
   beta-D-glucose 6-phosphate <=> D-Fructose 6-phosphate  (cytosol)
   Genes: g.207114.CDS.1705

13. Pyrophosphate--fructose 6-phosphate 1-phosphotransferase, beta subunit (EC 2.7.1.90) (PFK(ppi))
   D-Fructose 6-phosphate + Diphosphate => D-Fructose 1,6-bisphosphate + proton + hydrogenphosphate  (cytosol)
   Genes: g.207114.CDS.1466

14. Fructose-Bisphosphate Aldolase (FBA), EC 4.1.2.13
   D-Fructose 1,6-bisphosphate <=> Dihydroxyacetone phosphate + Glyceraldehyde 3-phosphate  (cytosol)
   Genes: g.207114.CDS.1261

15. Triose-Phosphate Isomerase (TPI), EC 5.3.1.1
   Dihydroxyacetone phosphate <=> Glyceraldehyde 3-phosphate  (cytosol)
   Genes: g.207114.CDS.2338

16. Glyceraldehyde-3-Phosphate Dehydrogenase (GAPD), EC 1.2.1.12, 1.2.1.59
   Glyceraldehyde 3-phosphate + Nicotinamide adenine dinucleotide + hydrogenphosphate <=> 3-Phospho-D-glyceroyl phosphate + proton + Nicotinamide adenine dinucleotide - reduced  (cytosol)
   Genes: g.207114.CDS.1327 or g.207114.CDS.2518

17. Diphosphoglyceromutase (DPGM), EC 5.4.2.4
   3-Phospho-D-glyceroyl phosphate <=> 2,3-bisphosphonato-D-glycerate(5-) + proton  (cytosol)
   Genes: g.207114.CDS.841

18. Phosphoglycerate Kinase (PGK), EC 2.7.2.3
   3-Phospho-D-glycerate + ATP <=> 3-Phospho-D-glyceroyl phosphate + ADP  (cytosol)
   Genes: g.207114.CDS.203 or g.207114.CDS.2454

19. Fructose-Bisphosphatase (FBP), EC 3.1.3.11
   D-Fructose 1,6-bisphosphate + Water => D-Fructose 6-phosphate + hydrogenphosphate  (cytosol)
   Genes: g.207114.CDS.890 or g.207114.CDS.1535 or (g.207114.CDS.651 or g.207114.CDS.94)

20. Glucose-6-Phosphate Isomerase (PGI), EC 5.3.1.9
   D-Glucose 6-phosphate <=> D-Fructose 6-phosphate  (cytosol)
   Genes: g.207114.CDS.1705

21. Phosphoglucomutase (PGMT), EC 5.4.2.2, 5.4.2.5, 5.4.2.8
   D-Glucose 1-phosphate <=> D-Glucose 6-phosphate  (cytosol)
   Genes: g.207114.CDS.1473

22. ATPD-glucose 6-phosphotransferase (HEXb)
   ATP + beta D-glucose => ADP + beta-D-glucose 6-phosphate + proton  (cytosol)
   Genes: g.207114.CDS.2674

23. Phosphoenolpyruvate Carboxykinase (GTP) (PEPCK)
   GTP + Oxaloacetate => carbon dioxide + GDP + Phosphoenolpyruvate  (cytosol)
   Genes: g.207114.CDS.2882

24. Phosphoglycerate Mutase (PGM), EC 5.4.2.1, 5.4.2.11, 5.4.2.12
   D-Glycerate 2-phosphate <=> 3-Phospho-D-glycerate  (cytosol)
   Genes: g.207114.CDS.2408